Fatty acid synthesis in Enterococcus gallinarum EG2
Subsystem of AGORA2 Enterococcus gallinarum EG2, a genome-scale metabolic model of Enterococcus gallinarum EG2, version 2.01. It holds 97 reactions and 5 genes.

1. 3-oxoacyl-[acyl-carrier-protein] synthase (n-C12:1), EC 2.3.1.41
   cis-dec-3-enoyl-[acyl-carrier protein] (n-C10:1) + proton + Malonyl-[acyl-carrier protein] => 3-oxo-cis-dodec-5-enoyl-[acyl-carrier protein] + acyl carrier protein + Carbon dioxide  (cytosol)

2. acyl-[acyl-carrier-protein] synthetase  (n-C18:0), EC 6.2.1.20
   acyl carrier protein + ATP + octadecanoate (n-C18:0) => AMP + Octadecanoyl-ACP (n-C18:0ACP) + Diphosphate  (cytosol)

3. 3-oxoacyl-[acyl-carrier-protein] synthase (n-C16:1), EC 2.3.1.41
   proton + Malonyl-[acyl-carrier protein] + cis-tetradec-7-enoyl-[acyl-carrier protein] (n-C14:1) => 3-oxo-cis-palm-9-eoyl-[acyl-carrier protein] + acyl carrier protein + Carbon dioxide  (cytosol)

4. 3-oxoacyl-[acyl-carrier-protein] synthase (n-C18:1), EC 2.3.1.41
   proton + cis-hexadec-9-enoyl-[acyl-carrier protein] (n-C16:1) + Malonyl-[acyl-carrier protein] => 3-oxo-cis-vacc-11-enoyl-[acyl-carrier protein] + acyl carrier protein + Carbon dioxide  (cytosol)

5. 2-methylpropionyl-ACPmalonyl-[acyl-carrier-protein] C-acyltransferase (decarboxylating), EC 2.3.1.41
   2-methylpropionyl-ACP,isobutyryl-ACP + proton + Malonyl-[acyl-carrier protein] => 4-methyl-3-oxo-pentanoyl-ACP + acyl carrier protein + Carbon dioxide  (cytosol)
   Genes: (g.2381.peg.2331) and (g.2381.peg.313)

6. 4-methyl-3-oxo-pentanoyl-ACPNADP+ oxidoreductase, EC 1.1.1.100
   4-methyl-3-oxo-pentanoyl-ACP + proton + Nicotinamide adenine dinucleotide phosphate - reduced <=> 4-methyl-3-hydroxy-pentanoyl-ACP + Nicotinamide adenine dinucleotide phosphate  (cytosol)
   Genes: g.2381.peg.588

7. 3-methylbutanoyl-ACPmalonyl-[acyl-carrier-protein] C-acyltransferase (decarboxylating), EC 2.3.1.41
   3-methylbutanoyl-ACP,isovaleryl-ACP + proton + Malonyl-[acyl-carrier protein] => 5-methyl-3-oxo-hexanoyl-ACP + acyl carrier protein + Carbon dioxide  (cytosol)
   Genes: (g.2381.peg.313) and (g.2381.peg.2331)

8. 5-methyl-3-oxo-hexanoyl-ACPNADP+ oxidoreductase, EC 1.1.1.100
   5-methyl-3-oxo-hexanoyl-ACP + proton + Nicotinamide adenine dinucleotide phosphate - reduced <=> 5-methyl-3-hydroxy-hexanoyl-ACP + Nicotinamide adenine dinucleotide phosphate  (cytosol)
   Genes: g.2381.peg.588

9. 5-methyl-3-hydroxy-hexanoyl-ACP hydro-lyase, EC 4.2.1.59
   5-methyl-3-hydroxy-hexanoyl-ACP => 5-methyl-trans-hex-2-enoyl-ACP + Water  (cytosol)

10. 5-methyl-trans-hex-2-enoyl-ACPNAD+ oxidoreductase (A-specific), EC 1.3.1.9
   5-methyl-trans-hex-2-enoyl-ACP + proton + Nicotinamide adenine dinucleotide - reduced => 5-methyl-hexanoyl-ACP + Nicotinamide adenine dinucleotide  (cytosol)
   Genes: g.2381.peg.1659

11. 5-methyl-hexanoyl-ACPmalonyl-[acyl-carrier-protein] C-acyltransferase (decarboxylating), EC 2.3.1.41
   5-methyl-hexanoyl-ACP + proton + Malonyl-[acyl-carrier protein] => 7-methyl-3-oxo-octanoyl-ACP + acyl carrier protein + Carbon dioxide  (cytosol)
   Genes: (g.2381.peg.313) and (g.2381.peg.2331)

12. 7-methyl-3-oxo-octanoyl-ACPNADP+ oxidoreductase, EC 1.1.1.100
   7-methyl-3-oxo-octanoyl-ACP + proton + Nicotinamide adenine dinucleotide phosphate - reduced <=> 7-methyl-3-hydroxy-octanoyl-ACP + Nicotinamide adenine dinucleotide phosphate  (cytosol)
   Genes: g.2381.peg.588

13. 7-methyl-3-hydroxy-octanoyl-ACP hydro-lyase, EC 4.2.1.59
   7-methyl-3-hydroxy-octanoyl-ACP => 7-methyl-trans-oct-2-enoyl-ACP + Water  (cytosol)

14. 7-methyl-trans-oct-2-enoyl-ACPNAD+ oxidoreductase (A-specific), EC 1.3.1.9
   7-methyl-trans-oct-2-enoyl-ACP + proton + Nicotinamide adenine dinucleotide - reduced => 7-methyl-octanoyl-ACP + Nicotinamide adenine dinucleotide  (cytosol)
   Genes: g.2381.peg.1659

15. 7-methyl-octanoyl-ACPmalonyl-[acyl-carrier-protein] C-acyltransferase (decarboxylating), EC 2.3.1.41
   7-methyl-octanoyl-ACP + proton + Malonyl-[acyl-carrier protein] => 9-methyl-3-oxo-decanoyl-ACP + acyl carrier protein + Carbon dioxide  (cytosol)
   Genes: (g.2381.peg.313) and (g.2381.peg.2331)

16. 9-methyl-3-oxo-decanoyl-ACPNADP+ oxidoreductase, EC 1.1.1.100
   9-methyl-3-oxo-decanoyl-ACP + proton + Nicotinamide adenine dinucleotide phosphate - reduced <=> 9-methyl-3-hydroxy-decanoyl-ACP + Nicotinamide adenine dinucleotide phosphate  (cytosol)
   Genes: g.2381.peg.588

17. 9-methyl-3-hydroxy-decanoyl-ACP hydro-lyase, EC 4.2.1.59
   9-methyl-3-hydroxy-decanoyl-ACP => 9-methyl-trans-dec-2-enoyl-ACP + Water  (cytosol)

18. 9-methyl-trans-dec-2-enoyl-ACPNAD+ oxidoreductase (A-specific), EC 1.3.1.9
   9-methyl-trans-dec-2-enoyl-ACP + proton + Nicotinamide adenine dinucleotide - reduced => 9-methyl-decanoyl-ACP + Nicotinamide adenine dinucleotide  (cytosol)
   Genes: g.2381.peg.1659

19. 9-methyl-decanoyl-ACPmalonyl-[acyl-carrier-protein] C-acyltransferase (decarboxylating), EC 2.3.1.41
   9-methyl-decanoyl-ACP + proton + Malonyl-[acyl-carrier protein] => 11-methyl-3-oxo-dodecanoyl-ACP + acyl carrier protein + Carbon dioxide  (cytosol)
   Genes: (g.2381.peg.2331) and (g.2381.peg.313)

20. 11-methyl-3-oxo-dodecanoyl-ACPNADP+ oxidoreductase, EC 1.1.1.100
   11-methyl-3-oxo-dodecanoyl-ACP + proton + Nicotinamide adenine dinucleotide phosphate - reduced <=> 11-methyl-3-hydroxy-dodecanoyl-ACP + Nicotinamide adenine dinucleotide phosphate  (cytosol)
   Genes: g.2381.peg.588

21. 11-methyl-3-hydroxy-dodecanoyl-ACP hydro-lyase, EC 4.2.1.59
   11-methyl-3-hydroxy-dodecanoyl-ACP => 11-methyl-trans-dodec-2-enoyl-ACP + Water  (cytosol)

22. 11-methyl-trans-dodec-2-enoyl-ACPNAD+ oxidoreductase (A-specific), EC 1.3.1.9
   11-methyl-trans-dodec-2-enoyl-ACP + proton + Nicotinamide adenine dinucleotide - reduced => 11-methyl-dodecanoyl-ACP + Nicotinamide adenine dinucleotide  (cytosol)
   Genes: g.2381.peg.1659

23. 11-methyl-dodecanoyl-ACPmalonyl-[acyl-carrier-protein] C-acyltransferase (decarboxylating), EC 2.3.1.41
   11-methyl-dodecanoyl-ACP + proton + Malonyl-[acyl-carrier protein] => 13-methyl-3-oxo-tetra-decanoyl-ACP + acyl carrier protein + Carbon dioxide  (cytosol)
   Genes: (g.2381.peg.313) and (g.2381.peg.2331)

24. 13-methyl-3-oxo-tetra-decanoyl-ACPNADP+ oxidoreductase, EC 1.1.1.100
   13-methyl-3-oxo-tetra-decanoyl-ACP + proton + Nicotinamide adenine dinucleotide phosphate - reduced <=> 13-methyl-3-hydroxy-tetra-decanoyl-ACP + Nicotinamide adenine dinucleotide phosphate  (cytosol)
   Genes: g.2381.peg.588

25. 13-methyl-3-hydroxy-tetra-decanoyl-ACP hydro-lyase, EC 4.2.1.59
   13-methyl-3-hydroxy-tetra-decanoyl-ACP => 13-methyl-trans-tetra-dec-2-enoyl-ACP + Water  (cytosol)

26. 13-methyl-trans-tetra-dec-2-enoyl-ACPNAD+ oxidoreductase (A-specific), EC 1.3.1.9
   13-methyl-trans-tetra-dec-2-enoyl-ACP + proton + Nicotinamide adenine dinucleotide - reduced => 13-methyl-tetra-decanoyl-ACP + Nicotinamide adenine dinucleotide  (cytosol)
   Genes: g.2381.peg.1659

27. 13-methyl-tetra-decanoyl-ACPmalonyl-[acyl-carrier-protein] C-acyltransferase (decarboxylating), EC 2.3.1.41
   13-methyl-tetra-decanoyl-ACP + proton + Malonyl-[acyl-carrier protein] => 15-methyl-3-oxo-hexa-decanoyl-ACP + acyl carrier protein + Carbon dioxide  (cytosol)
   Genes: (g.2381.peg.313) and (g.2381.peg.2331)

28. 15-methyl-3-oxo-hexa-decanoyl-ACPNADP+ oxidoreductase, EC 1.1.1.100
   15-methyl-3-oxo-hexa-decanoyl-ACP + proton + Nicotinamide adenine dinucleotide phosphate - reduced <=> 15-methyl-3-hydroxy-hexa-decanoyl-ACP + Nicotinamide adenine dinucleotide phosphate  (cytosol)
   Genes: g.2381.peg.588

29. 15-methyl-3-hydroxy-hexa-decanoyl-ACP hydro-lyase, EC 4.2.1.59
   15-methyl-3-hydroxy-hexa-decanoyl-ACP => 15-methyl-trans-hexa-dec-2-enoyl-ACP + Water  (cytosol)

30. 15-methyl-trans-hexa-dec-2-enoyl-ACPNAD+ oxidoreductase (A-specific), EC 1.3.1.9
   15-methyl-trans-hexa-dec-2-enoyl-ACP + proton + Nicotinamide adenine dinucleotide - reduced => 15-methyl-hexa-decanoyl-ACP + Nicotinamide adenine dinucleotide  (cytosol)
   Genes: g.2381.peg.1659

31. 4-methyl-3-oxo-hexanoyl-ACPmalonyl-[acyl-carrier-protein] C-acyltransferase (decarboxylating), EC 2.3.1.41
   2-methylbutanoyl-ACP,2-methylbutyryl-ACP + proton + Malonyl-[acyl-carrier protein] => 4-methyl-3-oxo-hexanoyl-ACP + acyl carrier protein + Carbon dioxide  (cytosol)
   Genes: (g.2381.peg.313) and (g.2381.peg.2331)

32. 4-methyl-3-oxo-hexanoyl-ACPNADP+ oxidoreductase, EC 1.1.1.100
   4-methyl-3-oxo-hexanoyl-ACP + proton + Nicotinamide adenine dinucleotide phosphate - reduced <=> 4-methyl-3-hydroxy-hexanoyl-ACP + Nicotinamide adenine dinucleotide phosphate  (cytosol)
   Genes: g.2381.peg.588

33. 4-methyl-3-hydroxy-hexanoyl-ACP hydro-lyase, EC 4.2.1.59
   4-methyl-3-hydroxy-hexanoyl-ACP => 4-methyl-trans-hex-2-enoyl-ACP + Water  (cytosol)

34. 4-methyl-trans-hex-2-enoyl-ACPNAD+ oxidoreductase (A-specific), EC 1.3.1.9
   4-methyl-trans-hex-2-enoyl-ACP + proton + Nicotinamide adenine dinucleotide - reduced => 4-methyl-hexanoyl-ACP + Nicotinamide adenine dinucleotide  (cytosol)
   Genes: g.2381.peg.1659

35. 4-methyl-hexanoyl-ACPmalonyl-[acyl-carrier-protein] C-acyltransferase (decarboxylating), EC 2.3.1.41
   4-methyl-hexanoyl-ACP + proton + Malonyl-[acyl-carrier protein] => 6-methyl-3-oxo-octanoyl-ACP + acyl carrier protein + Carbon dioxide  (cytosol)
   Genes: (g.2381.peg.2331) and (g.2381.peg.313)

36. 6-methyl-3-oxo-octanoyl-ACPNADP+ oxidoreductase, EC 1.1.1.100
   6-methyl-3-oxo-octanoyl-ACP + proton + Nicotinamide adenine dinucleotide phosphate - reduced <=> 6-methyl-3-hydroxy-octanoyl-ACP + Nicotinamide adenine dinucleotide phosphate  (cytosol)
   Genes: g.2381.peg.588

37. 6-methyl-3-hydroxy-octanoyl-ACP hydro-lyase, EC 4.2.1.59
   6-methyl-3-hydroxy-octanoyl-ACP => 6-methyl-trans-oct-2-enoyl-ACP + Water  (cytosol)

38. 6-methyl-trans-oct-2-enoyl-ACPNAD+ oxidoreductase (A-specific), EC 1.3.1.9
   6-methyl-trans-oct-2-enoyl-ACP + proton + Nicotinamide adenine dinucleotide - reduced => 6-methyl-octanoyl-ACP + Nicotinamide adenine dinucleotide  (cytosol)
   Genes: g.2381.peg.1659

39. 6-methyl-octanoyl-ACPmalonyl-[acyl-carrier-protein] C-acyltransferase (decarboxylating), EC 2.3.1.41
   6-methyl-octanoyl-ACP + proton + Malonyl-[acyl-carrier protein] => 8-methyl-3-oxo-decanoyl-ACP + acyl carrier protein + Carbon dioxide  (cytosol)
   Genes: (g.2381.peg.313) and (g.2381.peg.2331)

40. 8-methyl-3-oxo-decanoyl-ACPNADP+ oxidoreductase, EC 1.1.1.100
   8-methyl-3-oxo-decanoyl-ACP + proton + Nicotinamide adenine dinucleotide phosphate - reduced <=> 8-methyl-3-hydroxy-decanoyl-ACP + Nicotinamide adenine dinucleotide phosphate  (cytosol)
   Genes: g.2381.peg.588

41. 8-methyl-3-hydroxy-decanoyl-ACP hydro-lyase, EC 4.2.1.59
   8-methyl-3-hydroxy-decanoyl-ACP => 8-methyl-trans-dec-2-enoyl-ACP + Water  (cytosol)

42. 8-methyl-trans-dec-2-enoyl-ACPNAD+ oxidoreductase (A-specific), EC 1.3.1.9
   8-methyl-trans-dec-2-enoyl-ACP + proton + Nicotinamide adenine dinucleotide - reduced => 8-methyl-decanoyl-ACP + Nicotinamide adenine dinucleotide  (cytosol)
   Genes: g.2381.peg.1659

43. 8-methyl-decanoyl-ACPmalonyl-[acyl-carrier-protein] C-acyltransferase (decarboxylating), EC 2.3.1.41
   8-methyl-decanoyl-ACP + proton + Malonyl-[acyl-carrier protein] => 10-methyl-3-oxo-dodecanoyl-ACP + acyl carrier protein + Carbon dioxide  (cytosol)
   Genes: (g.2381.peg.313) and (g.2381.peg.2331)

44. 10-methyl-3-oxo-dodecanoyl-ACPNADP+ oxidoreductase, EC 1.1.1.100
   10-methyl-3-oxo-dodecanoyl-ACP + proton + Nicotinamide adenine dinucleotide phosphate - reduced <=> 10-methyl-3-hydroxy-dodecanoyl-ACP + Nicotinamide adenine dinucleotide phosphate  (cytosol)
   Genes: g.2381.peg.588

45. 10-methyl-3-hydroxy-dodecanoyl-ACP hydro-lyase, EC 4.2.1.59
   10-methyl-3-hydroxy-dodecanoyl-ACP => 10-methyl-trans-dodec-2-enoyl-ACP + Water  (cytosol)

46. 10-methyl-trans-dodec-2-enoyl-ACPNAD+ oxidoreductase (A-specific), EC 1.3.1.9
   10-methyl-trans-dodec-2-enoyl-ACP + proton + Nicotinamide adenine dinucleotide - reduced => 10-methyl-dodecanoyl-ACP + Nicotinamide adenine dinucleotide  (cytosol)
   Genes: g.2381.peg.1659

47. 10-methyl-dodecanoyl-ACPmalonyl-[acyl-carrier-protein] C-acyltransferase (decarboxylating), EC 2.3.1.41
   10-methyl-dodecanoyl-ACP + proton + Malonyl-[acyl-carrier protein] => 12-methyl-3-oxo-tetra-decanoyl-ACP + acyl carrier protein + Carbon dioxide  (cytosol)
   Genes: (g.2381.peg.2331) and (g.2381.peg.313)

48. 12-methyl-3-oxo-tetra-decanoyl-ACPNADP+ oxidoreductase, EC 1.1.1.100
   12-methyl-3-oxo-tetra-decanoyl-ACP + proton + Nicotinamide adenine dinucleotide phosphate - reduced <=> 12-methyl-3-hydroxy-tetra-decanoyl-ACP + Nicotinamide adenine dinucleotide phosphate  (cytosol)
   Genes: g.2381.peg.588

49. 12-methyl-3-hydroxy-tetra-decanoyl-ACP hydro-lyase, EC 4.2.1.59
   12-methyl-3-hydroxy-tetra-decanoyl-ACP => 12-methyl-trans-tetra-dec-2-enoyl-ACP + Water  (cytosol)

50. 12-methyl-trans-tetra-dec-2-enoyl-ACPNAD+ oxidoreductase (A-specific), EC 1.3.1.9
   12-methyl-trans-tetra-dec-2-enoyl-ACP + proton + Nicotinamide adenine dinucleotide - reduced => 12-methyl-tetra-decanoyl-ACP + Nicotinamide adenine dinucleotide  (cytosol)
   Genes: g.2381.peg.1659

51. 12-methyl-tetra-decanoyl-ACPmalonyl-[acyl-carrier-protein] C-acyltransferase (decarboxylating), EC 2.3.1.41
   12-methyl-tetra-decanoyl-ACP + proton + Malonyl-[acyl-carrier protein] => 14-methyl-3-oxo-hexa-decanoyl-ACP + acyl carrier protein + Carbon dioxide  (cytosol)
   Genes: (g.2381.peg.313) and (g.2381.peg.2331)

52. 14-methyl-3-oxo-hexa-decanoyl-ACPNADP+ oxidoreductase, EC 1.1.1.100
   14-methyl-3-oxo-hexa-decanoyl-ACP + proton + Nicotinamide adenine dinucleotide phosphate - reduced <=> 14-methyl-3-hydroxy-hexa-decanoyl-ACP + Nicotinamide adenine dinucleotide phosphate  (cytosol)
   Genes: g.2381.peg.588

53. 14-methyl-3-hydroxy-hexa-decanoyl-ACP hydro-lyase, EC 4.2.1.59
   14-methyl-3-hydroxy-hexa-decanoyl-ACP => 14-methyl-trans-hexa-dec-2-enoyl-ACP + Water  (cytosol)

54. 14-methyl-trans-hexa-dec-2-enoyl-ACPNAD+ oxidoreductase (A-specific), EC 1.3.1.9
   14-methyl-trans-hexa-dec-2-enoyl-ACP + proton + Nicotinamide adenine dinucleotide - reduced => 14-methyl-hexa-decanoyl-ACP + Nicotinamide adenine dinucleotide  (cytosol)
   Genes: g.2381.peg.1659

55. enoyl-[acyl-carrier-protein] reductase (NADH) (n-C10:0), EC 1.3.1.9
   proton + Nicotinamide adenine dinucleotide - reduced + trans-Dec-2-enoyl-[acyl-carrier protein] => Decanoyl-ACP (n-C10:0ACP) + Nicotinamide adenine dinucleotide  (cytosol)
   Genes: g.2381.peg.1659

56. 3-oxoacyl-[acyl-carrier-protein] synthase (n-C12:0), EC 2.3.1.41
   Decanoyl-ACP (n-C10:0ACP) + proton + Malonyl-[acyl-carrier protein] => 3-Oxododecanoyl-[acyl-carrier protein] + acyl carrier protein + Carbon dioxide  (cytosol)
   Genes: (g.2381.peg.2331) and (g.2381.peg.313)

57. 3-oxoacyl-[acyl-carrier-protein] reductase (n-C12:0), EC 1.1.1.100
   3-Oxododecanoyl-[acyl-carrier protein] + proton + Nicotinamide adenine dinucleotide phosphate - reduced <=> (R)-3-Hydroxydodecanoyl-[acyl-carrier protein] + Nicotinamide adenine dinucleotide phosphate  (cytosol)
   Genes: g.2381.peg.588

58. 10-methyl-trans-undec-2-enoyl-ACPNAD+ oxidoreductase (A-specific), EC 1.3.1.9
   10-methyl-trans-undec-2-enoyl-ACP + proton + Nicotinamide adenine dinucleotide - reduced => 10-methyl-undecanoyl-ACP + Nicotinamide adenine dinucleotide  (cytosol)
   Genes: g.2381.peg.1659

59. 10-methyl-undecanoyl-ACPmalonyl-[acyl-carrier-protein] C-acyltransferase (decarboxylating), EC 2.3.1.41
   10-methyl-undecanoyl-ACP + proton + Malonyl-[acyl-carrier protein] => 12-methyl-3-oxo-tridecanoyl-ACP + acyl carrier protein + Carbon dioxide  (cytosol)
   Genes: (g.2381.peg.2331) and (g.2381.peg.313)

60. 12-methyl-3-oxo-tridecanoyl-ACPNADP+ oxidoreductase, EC 1.1.1.100
   12-methyl-3-oxo-tridecanoyl-ACP + proton + Nicotinamide adenine dinucleotide phosphate - reduced <=> 12-methyl-3-hydroxy-tridecanoyl-ACP + Nicotinamide adenine dinucleotide phosphate  (cytosol)
   Genes: g.2381.peg.588

61. enoyl-[acyl-carrier-protein] reductase (NADH) (n-C12:0), EC 1.3.1.9
   proton + Nicotinamide adenine dinucleotide - reduced + trans-Dodec-2-enoyl-[acyl-carrier protein] => Dodecanoyl-ACP (n-C12:0ACP) + Nicotinamide adenine dinucleotide  (cytosol)
   Genes: g.2381.peg.1659

62. 3-oxoacyl-[acyl-carrier-protein] synthase (n-C14:0), EC 2.3.1.41
   Dodecanoyl-ACP (n-C12:0ACP) + proton + Malonyl-[acyl-carrier protein] => 3-Oxotetradecanoyl-[acyl-carrier protein] + acyl carrier protein + Carbon dioxide  (cytosol)
   Genes: (g.2381.peg.2331) and (g.2381.peg.313)

63. 3-oxoacyl-[acyl-carrier-protein] reductase (n-C14:0), EC 1.1.1.100
   3-Oxotetradecanoyl-[acyl-carrier protein] + proton + Nicotinamide adenine dinucleotide phosphate - reduced <=> (R)-3-Hydroxytetradecanoyl-[acyl-carrier protein] + Nicotinamide adenine dinucleotide phosphate  (cytosol)
   Genes: g.2381.peg.588

64. enoyl-[acyl-carrier-protein] reductase (NADH) (n-C12:1), EC 1.3.1.9
   proton + Nicotinamide adenine dinucleotide - reduced + trans-3-cis-5-dodecenoyl-[acyl-carrier protein] => cis-dodec-5-enoyl-[acyl-carrier protein] (n-C12:1) + Nicotinamide adenine dinucleotide  (cytosol)

65. 3-oxoacyl-[acyl-carrier-protein] synthase (n-C14:1), EC 2.3.1.41
   cis-dodec-5-enoyl-[acyl-carrier protein] (n-C12:1) + proton + Malonyl-[acyl-carrier protein] => 3-oxo-cis-myristol-7-eoyl-[acyl-carrier protein] + acyl carrier protein + Carbon dioxide  (cytosol)

66. 12-methyl-trans-tridec-2-enoyl-ACPNAD+ oxidoreductase (A-specific), EC 1.3.1.9
   12-methyl-trans-tridec-2-enoyl-ACP + proton + Nicotinamide adenine dinucleotide - reduced => 12-methyl-tridecanoyl-ACP + Nicotinamide adenine dinucleotide  (cytosol)
   Genes: g.2381.peg.1659

67. 12-methyl-tridecanoyl-ACPmalonyl-[acyl-carrier-protein] C-acyltransferase (decarboxylating), EC 2.3.1.41
   12-methyl-tridecanoyl-ACP + proton + Malonyl-[acyl-carrier protein] => 14-methyl-3-oxo-pentadecanoyl-ACP + acyl carrier protein + Carbon dioxide  (cytosol)
   Genes: (g.2381.peg.313) and (g.2381.peg.2331)

68. 14-methyl-3-oxo-pentadecanoyl-ACPNADP+ oxidoreductase, EC 1.1.1.100
   14-methyl-3-oxo-pentadecanoyl-ACP + proton + Nicotinamide adenine dinucleotide phosphate - reduced <=> 14-methyl-3-hydroxy-pentadecanoyl-ACP + Nicotinamide adenine dinucleotide phosphate  (cytosol)
   Genes: g.2381.peg.588

69. enoyl-[acyl-carrier-protein] reductase (NADH) (n-C14:0), EC 1.3.1.9
   proton + Nicotinamide adenine dinucleotide - reduced + trans-Tetradec-2-enoyl-[acyl-carrier protein] => Myristoyl-ACP (n-C14:0ACP) + Nicotinamide adenine dinucleotide  (cytosol)
   Genes: g.2381.peg.1659

70. 3-oxoacyl-[acyl-carrier-protein] synthase (n-C16:0), EC 2.3.1.41
   proton + Malonyl-[acyl-carrier protein] + Myristoyl-ACP (n-C14:0ACP) => 3-Oxohexadecanoyl-[acyl-carrier protein] + acyl carrier protein + Carbon dioxide  (cytosol)
   Genes: (g.2381.peg.2331) and (g.2381.peg.313)

71. 3-oxoacyl-[acyl-carrier-protein] reductase (n-C16:0), EC 1.1.1.100
   3-Oxohexadecanoyl-[acyl-carrier protein] + proton + Nicotinamide adenine dinucleotide phosphate - reduced <=> R-3-hydroxypalmitoyl-[acyl-carrier protein] + Nicotinamide adenine dinucleotide phosphate  (cytosol)
   Genes: g.2381.peg.588

72. 14-methyl-trans-pentadec-2-enoyl-ACPNAD+ oxidoreductase (A-specific), EC 1.3.1.9
   14-methyl-trans-pentadec-2-enoyl-ACP + proton + Nicotinamide adenine dinucleotide - reduced => 14-methyl-pentadecanoyl-ACP + Nicotinamide adenine dinucleotide  (cytosol)
   Genes: g.2381.peg.1659

73. enoyl-[acyl-carrier-protein] reductase (NADH) (n-C16:0), EC 1.3.1.9
   proton + Nicotinamide adenine dinucleotide - reduced + trans-Hexadec-2-enoyl-[acyl-carrier protein] => Nicotinamide adenine dinucleotide + Palmitoyl-ACP (n-C16:0ACP)  (cytosol)
   Genes: g.2381.peg.1659

74. 3-oxoacyl-[acyl-carrier-protein] synthase (n-C18:0), EC 2.3.1.41
   proton + Malonyl-[acyl-carrier protein] + Palmitoyl-ACP (n-C16:0ACP) => 3-Oxooctadecanoyl-[acyl-carrier protein] + acyl carrier protein + Carbon dioxide  (cytosol)
   Genes: (g.2381.peg.2331) and (g.2381.peg.313)

75. 3-oxoacyl-[acyl-carrier-protein] reductase (n-C18:0), EC 1.1.1.100
   3-Oxooctadecanoyl-[acyl-carrier protein] + proton + Nicotinamide adenine dinucleotide phosphate - reduced <=> (R)-3-Hydroxyoctadecanoyl-[acyl-carrier protein] + Nicotinamide adenine dinucleotide phosphate  (cytosol)
   Genes: g.2381.peg.588

76. enoyl-[acyl-carrier-protein] reductase (NADH) (n-C18:0), EC 1.3.1.9
   proton + Nicotinamide adenine dinucleotide - reduced + trans-octadec-2-enoyl-[acyl-carrier protein] => Nicotinamide adenine dinucleotide + Octadecanoyl-ACP (n-C18:0ACP)  (cytosol)
   Genes: g.2381.peg.1659

77. enoyl-[acyl-carrier-protein] reductase (NADH) (n-C4:0), EC 1.3.1.9
   But-2-enoyl-[acyl-carrier protein] + proton + Nicotinamide adenine dinucleotide - reduced => Butyryl-ACP (n-C4:0ACP) + Nicotinamide adenine dinucleotide  (cytosol)
   Genes: g.2381.peg.1659

78. 3-oxoacyl-[acyl-carrier-protein] synthase (n-C6:0), EC 2.3.1.41
   Butyryl-ACP (n-C4:0ACP) + proton + Malonyl-[acyl-carrier protein] => 3-Oxohexanoyl-[acyl-carrier protein] + acyl carrier protein + Carbon dioxide  (cytosol)
   Genes: (g.2381.peg.2331) and (g.2381.peg.313)

79. 3-oxoacyl-[acyl-carrier-protein] reductase (n-C6:0), EC 1.1.1.100
   3-Oxohexanoyl-[acyl-carrier protein] + proton + Nicotinamide adenine dinucleotide phosphate - reduced <=> (R)-3-Hydroxyhexanoyl-[acyl-carrier protein] + Nicotinamide adenine dinucleotide phosphate  (cytosol)
   Genes: g.2381.peg.588

80. 4-methyl-trans-pent-2-enoyl-ACPNAD+ oxidoreductase (A-specific), EC 1.3.1.9
   4-methyl-trans-pent-2-enoyl-ACP + proton + Nicotinamide adenine dinucleotide - reduced => 4-methyl-pentanoyl-ACP + Nicotinamide adenine dinucleotide  (cytosol)
   Genes: g.2381.peg.1659

81. 4-methyl-pentanoyl-ACPmalonyl-[acyl-carrier-protein] C-acyltransferase (decarboxylating), EC 2.3.1.41
   4-methyl-pentanoyl-ACP + proton + Malonyl-[acyl-carrier protein] => 6-methyl-3-oxo-heptanoyl-ACP + acyl carrier protein + Carbon dioxide  (cytosol)
   Genes: (g.2381.peg.313) and (g.2381.peg.2331)

82. 6-methyl-3-oxo-heptanoyl-ACPNADP+ oxidoreductase, EC 1.1.1.100
   6-methyl-3-oxo-heptanoyl-ACP + proton + Nicotinamide adenine dinucleotide phosphate - reduced <=> 6-methyl-3-hydroxy-heptanoyl-ACP + Nicotinamide adenine dinucleotide phosphate  (cytosol)
   Genes: g.2381.peg.588

83. enoyl-[acyl-carrier-protein] reductase (NADH) (n-C6:0), EC 1.3.1.9
   proton + Nicotinamide adenine dinucleotide - reduced + trans-Hex-2-enoyl-[acyl-carrier protein] => Hexanoyl-ACP (n-C6:0ACP) + Nicotinamide adenine dinucleotide  (cytosol)
   Genes: g.2381.peg.1659

84. 3-oxoacyl-[acyl-carrier-protein] synthase (n-C8:0), EC 2.3.1.41
   proton + Hexanoyl-ACP (n-C6:0ACP) + Malonyl-[acyl-carrier protein] => 3-Oxooctanoyl-[acyl-carrier protein] + acyl carrier protein + Carbon dioxide  (cytosol)
   Genes: (g.2381.peg.313) and (g.2381.peg.2331)

85. 3-oxoacyl-[acyl-carrier-protein] reductase (n-C8:0), EC 1.1.1.100
   3-Oxooctanoyl-[acyl-carrier protein] + proton + Nicotinamide adenine dinucleotide phosphate - reduced <=> (R)-3-Hydroxyoctanoyl-[acyl-carrier protein] + Nicotinamide adenine dinucleotide phosphate  (cytosol)
   Genes: g.2381.peg.588

86. 6-methyl-trans-hept-2-enoyl-ACPNAD+ oxidoreductase (A-specific), EC 1.3.1.9
   6-methyl-trans-hept-2-enoyl-ACP + proton + Nicotinamide adenine dinucleotide - reduced => 6-methyl-heptanoyl-ACP + Nicotinamide adenine dinucleotide  (cytosol)
   Genes: g.2381.peg.1659

87. 6-methyl-heptanoyl-ACPmalonyl-[acyl-carrier-protein] C-acyltransferase (decarboxylating), EC 2.3.1.41
   6-methyl-heptanoyl-ACP + proton + Malonyl-[acyl-carrier protein] => 8-methyl-3-oxo-nonanoyl-ACP + acyl carrier protein + Carbon dioxide  (cytosol)
   Genes: (g.2381.peg.2331) and (g.2381.peg.313)

88. 8-methyl-3-oxo-nonanoyl-ACPNADP+ oxidoreductase, EC 1.1.1.100
   8-methyl-3-oxo-nonanoyl-ACP + proton + Nicotinamide adenine dinucleotide phosphate - reduced <=> 8-methyl-3-hydroxy-nonanoyl-ACP + Nicotinamide adenine dinucleotide phosphate  (cytosol)
   Genes: g.2381.peg.588

89. enoyl-[acyl-carrier-protein] reductase (NADH) (n-C8:0), EC 1.3.1.9
   proton + Nicotinamide adenine dinucleotide - reduced + trans-Oct-2-enoyl-[acyl-carrier protein] => Nicotinamide adenine dinucleotide + Octanoyl-ACP (n-C8:0ACP)  (cytosol)
   Genes: g.2381.peg.1659

90. 3-oxoacyl-[acyl-carrier-protein] synthase (n-C10:0), EC 2.3.1.41
   proton + Malonyl-[acyl-carrier protein] + Octanoyl-ACP (n-C8:0ACP) => 3-Oxodecanoyl-[acyl-carrier protein] + acyl carrier protein + Carbon dioxide  (cytosol)
   Genes: (g.2381.peg.313) and (g.2381.peg.2331)

91. 3-oxoacyl-[acyl-carrier-protein] reductase (n-C10:0), EC 1.1.1.100
   3-Oxodecanoyl-[acyl-carrier protein] + proton + Nicotinamide adenine dinucleotide phosphate - reduced <=> (R)-3-Hydroxydecanoyl-[acyl-carrier protein] + Nicotinamide adenine dinucleotide phosphate  (cytosol)
   Genes: g.2381.peg.588

92. 8-methyl-trans-non-2-enoyl-ACPNAD+ oxidoreductase (A-specific), EC 1.3.1.9
   8-methyl-trans-non-2-enoyl-ACP + proton + Nicotinamide adenine dinucleotide - reduced => 8-methyl-nonanoyl-ACP + Nicotinamide adenine dinucleotide  (cytosol)
   Genes: g.2381.peg.1659

93. 8-methyl-nonanoyl-ACPmalonyl-[acyl-carrier-protein] C-acyltransferase (decarboxylating), EC 2.3.1.41
   8-methyl-nonanoyl-ACP + proton + Malonyl-[acyl-carrier protein] => 10-methyl-3-oxo-undecanoyl-ACP + acyl carrier protein + Carbon dioxide  (cytosol)
   Genes: (g.2381.peg.2331) and (g.2381.peg.313)

94. 10-methyl-3-oxo-undecanoyl-ACPNADP+ oxidoreductase, EC 1.1.1.100
   10-methyl-3-oxo-undecanoyl-ACP + proton + Nicotinamide adenine dinucleotide phosphate - reduced <=> 10-methyl-3-hydroxy-undecanoyl-ACP + Nicotinamide adenine dinucleotide phosphate  (cytosol)
   Genes: g.2381.peg.588

95. beta-ketoacyl-ACP synthase, EC 2.3.1.41
   Acetyl-ACP + proton + Malonyl-[acyl-carrier protein] => acyl carrier protein + Acetoacetyl-ACP + Carbon dioxide  (cytosol)
   Genes: (g.2381.peg.313) and (g.2381.peg.2331)

96. 3-oxoacyl-[acyl-carrier-protein] reductase (n-C4:0), EC 1.1.1.100
   Acetoacetyl-ACP + proton + Nicotinamide adenine dinucleotide phosphate - reduced <=> (3R)-3-Hydroxyacyl-[acyl-carrier protein] + Nicotinamide adenine dinucleotide phosphate  (cytosol)
   Genes: g.2381.peg.588

97. Palmitoyl Coenzyme A Hydrolase
   arachidyl coenzyme A + Water <=> arachidate + Coenzyme A + proton  (cytosol)
   Genes: g.2381.peg.1973